Lactobacillus kunkeei strain LAla (Tjmoutinho/Lactobacillus): genome-scale metabolic model of Apilactobacillus kunkeei
File 148814.9.xml in the GitHub repository Tjmoutinho/Lactobacillus.

The model has 880 reactions, 982 metabolites and 390 genes. Metabolites by compartment: cytosol 903, extracellular 79.
The model file names no subsystems; reactions are grouped by the subsystem or pathway that their identifiers have in BiGG, VMH, KEGG or MetaCyc, so a group may be only a fragment of its pathway.

Subsystems (reactions, genes):
- Reactions with no subsystem: 250, 169
- Exchange and demand reactions: 80, 0
- Transport: 78, 46
- Purine metabolism: 41, 34
- Pyrimidine metabolism: 36, 35
- Porphyrin and chlorophyll metabolism: 25, 4
- Fatty acid biosynthesis: 18, 4
- Glycolysis / Gluconeogenesis: 16, 19
- Glycine, serine and threonine metabolism: 16, 19
- Arginine and proline metabolism: 12, 8
- Cysteine and methionine metabolism: 12, 10
- Pentose phosphate pathway: 12, 12
- Pantothenate and CoA biosynthesis: 11, 6
- One carbon pool by folate: 11, 7
- Folate biosynthesis: 10, 4
- Alanine, aspartate and glutamate metabolism: 10, 10
- Amino sugar and nucleotide sugar metabolism: 10, 8
- Glycerophospholipid metabolism: 9, 7
- Phenylalanine, tyrosine and tryptophan biosynthesis: 9, 8
- Terpenoid backbone biosynthesis: 9, 9
- Nicotinate and nicotinamide metabolism: 8, 7
- Peptidoglycan biosynthesis: 7, 4
- Lysine biosynthesis: 7, 4
- Vitamin B6 metabolism: 7, 4
- Pyruvate metabolism: 7, 7
- Naphthalene degradation: 7, 4
- Ubiquinone and other terpenoid-quinone biosynthesis: 7, 2
- Propanoate metabolism: 6, 6
- Thiamine metabolism: 6, 6
- Fatty acid elongation: 6, 1
- Valine, leucine and isoleucine biosynthesis: 6, 4
- Anthocyanin biosynthesis: 6, 1
- Galactose metabolism: 5, 3
- Atrazine degradation: 4, 2
- Retinol metabolism: 4, 4
- Glyoxylate and dicarboxylate metabolism: 4, 3
- Pentose and glucuronate interconversions: 4, 5
- Glutathione metabolism: 4, 3
- Geraniol degradation: 3, 1
- Butanoate metabolism: 3, 2
- Streptomycin biosynthesis: 3, 4
- Drug metabolism - cytochrome P450: 3, 3
- Histidine metabolism: 3, 3
- Fructose and mannose metabolism: 3, 3
- Valine, leucine and isoleucine degradation: 3, 1
- D-Glutamine and D-glutamate metabolism: 3, 3
- Limonene and pinene degradation: 2, 1
- Taurine and hypotaurine metabolism: 2, 2
- Inositol phosphate metabolism: 2, 1
- Fatty Acid Degradation: 2, 4
- Steroid biosynthesis: 2, 1
- Riboflavin metabolism: 2, 1
- Arachidonic acid metabolism: 2, 1
- Ether lipid metabolism: 2, 1
- superpathway of chorismate metabolism: 2, 1
- Polycyclic aromatic hydrocarbon degradation: 2, 1
- Chloroalkane and chloroalkene degradation: 2, 3
- Tryptophan metabolism: 2, 1
- D-Alanine metabolism: 2, 2
- Citrate cycle (TCA cycle): 2, 2
- Carotenoid biosynthesis: 2, 2
- Glycerolipid metabolism: 2, 4
- Drug metabolism - other enzymes: 2, 2
- S-adenosyl-L-methionine cycle I: 1, 1
- Methane metabolism: 1, 2
- (aminomethyl)phosphonate degradation: 1, 1
- Phosphonate and phosphinate metabolism: 1, 1
- pyruvate fermentation to opines: 1, 1
- Phenylalanine metabolism: 1, 1
- poly(ribitol phosphate) wall teichoic acid biosynthesis I (B. subtilis): 1, 1
- Sphingolipid metabolism: 1, 1
- fructan biosynthesis: 1, 1
- glycerol degradation I: 1, 1
- citrate lyase activation: 1, 1
- Clavulanic acid biosynthesis: 1, 2
- Synthesis and degradation of ketone bodies: 1, 1
- succinoglycan biosynthesis: 1, 1
- Lysine degradation: 1, 0
- Flavone and flavonol biosynthesis: 1, 1
- Starch and sucrose metabolism: 1, 1
- rubber biosynthesis: 1, 1
- beta-Alanine metabolism: 1, 1
- Nitrogen metabolism: 1, 1
- sophoraflavanone G biosynthesis: 1, 1
- heterolactic fermentation: 1, 1
- ATP biosynthesis: 1, 4
- Carbon fixation in photosynthetic organisms: 1, 1
- Lipopolysaccharide biosynthesis: 1, 1
- superpathway of methylglyoxal degradation: 1, 2
- Cyanoamino acid metabolism: 1, 1
- Metabolism of xenobiotics by cytochrome P450: 1, 3
- Ascorbate and aldarate metabolism: 1, 1
- Glycosphingolipid biosynthesis - ganglio series: 1, 1
- Benzoate degradation: 1, 1
- L-methionine salvage from L-homocysteine: 1, 1
- L-lysine biosynthesis V: 1, 1
- Sesquiterpenoid and triterpenoid biosynthesis: 1, 1
- C5-Branched dibasic acid metabolism: 1, 1
- Tyrosine metabolism: 1, 3
- sedoheptulose bisphosphate bypass: 1, 2
- pyruvate fermentation to ethanol II: 1, 1
- pentose phosphate pathway (oxidative branch) I: 1, 1
- L-leucine degradation I: 1, 0
- enterobacterial common antigen biosynthesis: 1, 0
- L-isoleucine degradation I: 1, 0

Biomass reaction GramPositiveBiomass auto biomass: 41.2914 ATP + 0.00793966 NAD + 0.00793966 NADP + 0.00793966 CoA + 0.00793966 FAD + 0.00793966 Pyridoxal phosphate + 0.00793966 S-Adenosyl-L-methionine + 0.261005 L-Glutamate + 0.00793966 Heme + 0.00793966 Mn2+ + 0.409331 Glycine + 0.00793966 Zn2+ + 0.267561 L-Alanine + 0.0424026 GTP + 0.323695 L-Lysine + 0.148326 L-Aspartate + 0.00793966 GSH + 0.00793966 Sulfate + 0.193398 L-Arginine + 0.0261242 CTP + 0.261005 L-Glutamine + 0.216753 L-Serine + 0.00793966 TPP + 0.00793966 Cu2+ + 0.113498 L-Methionine + 0.0282247 UTP + 0.00793966 Ca2+ + 0.0544956 L-Tryptophan + 0.176189 L-Phenylalanine + 41.257 H+ + 0.11104 L-Tyrosine + 0.056954 L-Cysteine + 0.00793966 Tetrahydrofolate + 0.00793966 Cl- + 0.34746 L-Leucine + 0.0169271 dATP + 0.00793966 Putrescine + 0.0819482 L-Histidine + 0.161028 L-Proline + 0.148326 L-Asparagine + 0.00793966 Co2+ + 0.307716 L-Valine + 0.186842 L-Threonine + 0.00793966 Calomide + 0.00793966 10-Formyltetrahydrofolate + 0.00793966 K+ + 0.00793966 Riboflavin + 0.00994986 dGTP + 0.00793966 Mg + 0.00793966 Spermidine + 0.270429 L-Isoleucine + 0.00793966 5-Methyltetrahydrofolate + 0.00994986 dCTP + 0.0169271 TTP + 0.00793966 Siroheme + 0.00180606 Bactoprenyl diphosphate + 0.00793966 Fe2+ + 0.00793966 fe3 + 0.00180606 tcam + 0.00793966 ACP + 0.00793966 2-Demethylmenaquinone 8 + 0.00793966 Menaquinone 8 + 0.00858713 phosphatidylethanolamine dioctadecanoyl + 0.00858713 Phosphatidylglycerol dioctadecanoyl + 0.00793966 Ubiquinone-8 + 0.00180606 Peptidoglycan polymer (n subunits) + 0.00180606 glycerol teichoic acid (n=45), linked, unsubstituted + 0.00180606 glycerol teichoic acid (n=45), linked, D-ala substituted + 0.00180606 glycerol teichoic acid (n=45), linked, glucose substituted + 0.00858713 Diisoheptadecanoylphosphatidylethanolamine + 0.00858713 Dianteisoheptadecanoylphosphatidylethanolamine + 0.00858713 Diisoheptadecanoylphosphatidylglycerol + 0.00858713 Dianteisoheptadecanoylphosphatidylglycerol + 0.00180606 Stearoyllipoteichoic acid (n=24), linked, unsubstituted + 0.00180606 Isoheptadecanoyllipoteichoic acid (n=24), linked, unsubstituted + 0.00180606 Anteisoheptadecanoyllipoteichoic acid (n=24), linked, unsubstituted + 0.00180606 Stearoyllipoteichoic acid (n=24), linked, glucose substituted + 0.00180606 Isoheptadecanoyllipoteichoic acid (n=24), linked, glucose substituted + 0.00180606 Anteisoheptadecanoyllipoteichoic acid (n=24), linked, glucose substituted + 0.00180606 Stearoyllipoteichoic acid (n=24), linked, N-acetyl-D-glucosamine + 0.00180606 Isoheptadecanoyllipoteichoic acid (n=24), linked, N-acetyl-D-glucosamine + 0.00180606 Anteisoheptadecanoyllipoteichoic acid (n=24), linked, N-acetyl-D-glucosamine + 0.00180606 Stearoyllipoteichoic acid (n=24), linked, D-alanine substituted + 0.00180606 Isoheptadecanoyllipoteichoic acid (n=24), linked, D-alanine substituted + 0.00180606 Anteisoheptadecanoyllipoteichoic acid (n=24), linked, D-alanine substituted + 0.00858713 Stearoylcardiolipin (B. subtilis) + 0.00858713 Isoheptadecanoylcardiolipin (B. subtilis) + 0.00858713 Anteisoheptadecanoylcardiolipin (B. subtilis) + Protein biosynthesis + DNA replication + RNA transcription => 45.354 H2O + 41.257 ADP + 41.2491 Phosphate + 0.1849 PPi + 0.00793966 Dimethylbenzimidazole + 0.00793966 Cobinamide + Biomass + 0.00793966 apo-ACP + 0.00722423 Peptidoglycan polymer (n-1 subunits)